One subsystem of A3M17 (sirno/niche_expansion_data), a genome-scale metabolic model of an organism or community that the file does not name: 19 reactions and 29 genes.
The model file names no subsystems; reactions are grouped by the subsystem or pathway that their identifiers have in BiGG, VMH, KEGG or MetaCyc, so a group may be only a fragment of its pathway.

reaction | equation | compartment | EC | gene rule | PMID
Enolase | D-Glycerate 2-phosphate ⇌ H2O + Phosphoenolpyruvate | cytosol | 4.2.1.11 | SEED_fig_6666666_289164_peg_1453 | -
Pyruvate kinase | ADP + H+ + Phosphoenolpyruvate → ATP + Pyruvate | cytosol | 2.7.1.40 | SEED_fig_6666666_289164_peg_4331 or SEED_fig_6666666_289164_peg_772 | -
L-lactate dehydrogenase | L-Lactate + NAD+ ⇌ H+ + NADH + Pyruvate | cytosol | 1.1.1.27 | - | -
Pyruvate dehydrogenase | CoA + NAD+ + Pyruvate → Acetyl-CoA + CO2 + NADH | cytosol | 2.3.1.12 | SEED_fig_6666666_289164_peg_448 or SEED_fig_6666666_289164_peg_856 or (SEED_fig_6666666_289164_peg_1829 and SEED_fig_6666666_289164_peg_448) or (SEED_fig_6666666_289164_peg_4418 and SEED_fig_6666666_289164_peg_901) or (SEED_fig_6666666_289164_peg_724 and SEED_fig_6666666_289164_peg_856) or (SEED_fig_6666666_289164_peg_448 and SEED_fig_6666666_289164_peg_449 and SEED_fig_6666666_289164_peg_450) | -
Pyruvate-ferredoxin oxidoreductase | CoA + Pyruvate + 2 Oxidized ferredoxin → Acetyl-CoA + CO2 + H+ + 2 Reduced ferredoxin | cytosol | 1.2.7.1, 1.2.7.11 | - | -
Fructose-bisphosphate aldolase | D-Fructose 1,6-bisphosphate ⇌ Dihydroxyacetone phosphate + Glyceraldehyde 3-phosphate | cytosol | 4.1.2.13 | SEED_fig_6666666_289164_peg_1689 or SEED_fig_6666666_289164_peg_2653 or SEED_fig_6666666_289164_peg_4150 | -
Triose-phosphate isomerase | Dihydroxyacetone phosphate ⇌ Glyceraldehyde 3-phosphate | cytosol | 5.3.1.1 | SEED_fig_6666666_289164_peg_2956 or SEED_fig_6666666_289164_peg_739 | -
Glyceraldehyde-3-phosphate dehydrogenase | Glyceraldehyde 3-phosphate + NAD+ + Phosphate ⇌ 3-Phospho-D-glyceroyl phosphate + H+ + NADH | cytosol | 1.2.1.59 | SEED_fig_6666666_289164_peg_3831 or SEED_fig_6666666_289164_peg_4189 or SEED_fig_6666666_289164_peg_4191 | -
Glyceraldehyde-3-phosphate dehydrogenase (NAD(P)+) (phosphorylating) | 3-Phospho-D-glyceroyl phosphate + H+ + NADPH → Glyceraldehyde 3-phosphate + NADP+ + Phosphate | cytosol | 1.2.1.59 | SEED_fig_6666666_289164_peg_4189 or SEED_fig_6666666_289164_peg_4191 | -
Phosphoglycerate kinase | 3-Phospho-D-glycerate + ATP ⇌ 3-Phospho-D-glyceroyl phosphate + ADP | cytosol | 2.7.2.3 | SEED_fig_6666666_289164_peg_739 | -
Fructose-bisphosphatase | D-Fructose 1,6-bisphosphate + H2O → D-Fructose 6-phosphate + Phosphate | cytosol | 3.1.3.11 | SEED_fig_6666666_289164_peg_3469 | -
Glucose-6-phosphate isomerase | D-Glucose 6-phosphate ⇌ D-Fructose 6-phosphate | cytosol | 5.3.1.9 | SEED_fig_6666666_289164_peg_1566 | -
Glycine-cleavage complex | NAD+ + Dihydrolipolprotein → H+ + NADH + Lipoylprotein | cytosol | 1.8.1.4 | SEED_fig_6666666_289164_peg_4418 or (SEED_fig_6666666_289164_peg_3290 and SEED_fig_6666666_289164_peg_4418) | -
Hexokinase (D-glucose:ATP) | ATP + D-Glucose → ADP + D-Glucose 6-phosphate + H+ | cytosol | 2.7.1.2 | SEED_fig_6666666_289164_peg_614 | -
PEPCK re | GTP + Oxaloacetate → CO2 + GDP + Phosphoenolpyruvate | cytosol | 4.1.1.32 | SEED_fig_6666666_289164_peg_4225 | -
Phosphoglycerate mutase | D-Glycerate 2-phosphate ⇌ 3-Phospho-D-glycerate | cytosol | 5.4.2.12 | SEED_fig_6666666_289164_peg_2090 or SEED_fig_6666666_289164_peg_2492 or SEED_fig_6666666_289164_peg_2555 | -
Glycogen phosphorylase | Glycogen + Phosphate → D-Glucose 1-phosphate | cytosol | - | - | -
Glucose-1-phosphate adenylyltransferase | ATP + D-Glucose 1-phosphate + H+ → ADPglucose + Diphosphate | cytosol | 2.7.7.27 | SEED_fig_6666666_289164_peg_2632 | -
Glycogen synthase (ADPGlc) | ADPglucose → ADP + Glycogen + H+ | cytosol | 2.4.1.21 | SEED_fig_6666666_289164_peg_3886 | -

Genes: SEED_fig_6666666_289164_peg_1453, SEED_fig_6666666_289164_peg_1689, SEED_fig_6666666_289164_peg_2653, SEED_fig_6666666_289164_peg_4150, SEED_fig_6666666_289164_peg_3469, SEED_fig_6666666_289164_peg_3831, SEED_fig_6666666_289164_peg_4189, SEED_fig_6666666_289164_peg_4191, SEED_fig_6666666_289164_peg_4418, SEED_fig_6666666_289164_peg_3290, SEED_fig_6666666_289164_peg_3886, SEED_fig_6666666_289164_peg_2632, SEED_fig_6666666_289164_peg_614, SEED_fig_6666666_289164_peg_448, SEED_fig_6666666_289164_peg_856, SEED_fig_6666666_289164_peg_1829, SEED_fig_6666666_289164_peg_901, SEED_fig_6666666_289164_peg_724, SEED_fig_6666666_289164_peg_449, SEED_fig_6666666_289164_peg_450, SEED_fig_6666666_289164_peg_4225, SEED_fig_6666666_289164_peg_1566, SEED_fig_6666666_289164_peg_739, SEED_fig_6666666_289164_peg_2090, SEED_fig_6666666_289164_peg_2492, SEED_fig_6666666_289164_peg_2555, SEED_fig_6666666_289164_peg_4331, SEED_fig_6666666_289164_peg_772, SEED_fig_6666666_289164_peg_2956

Subsystem: Glycolysis / Gluconeogenesis